Urea cycle in Salmonella enterica subsp enterica serovar Enteritidis str 648904 3 6
Subsystem of AGORA2 Salmonella enterica subsp enterica serovar Enteritidis str 648904 3 6, a genome-scale metabolic model of Salmonella enterica subsp enterica serovar Enteritidis str 648904 3 6, version 2.01. It holds 8 reactions and 18 genes.

reaction | equation | compartment | EC | gene rule | PMID
N-acetylglutamate synthase | Acetyl-CoA + L-glutamate => N-acetyl-L-glutamate(2-) + CoA + H+ | cytosol | 2.3.1.1 | 984227.3.391_1.peg | -
Acetylornithine deacetylase, reversible | N(2)-acetyl-L-ornithine + H2O <=> Acetate + Ornithine | cytosol | 3.5.1.14, 3.5.1.16 | 984227.3.2215_14.peg or 984227.3.4584_8.peg or 984227.3.958_10.peg | -
Glycine Amidinotransferase, Cytosolic | L-arginine + Glycine <=> guanidinoacetic acid + Ornithine | cytosol | 2.1.4.1 | WP_000130175.1 or SEEE0436_RS29375 or SEEE0436_RS30030 or SEEE0436_RS32935 | -
ornithine carbamoyltransferase | Carbamoyl phosphate + Ornithine <=> L-citrulline + H+ + phosphate | cytosol | 2.1.3.3 | 984227.3.2423_21.peg or 984227.3.2429_21.peg | -
Ornithine Decarboxylase | H+ + Ornithine => CO2 + Putrescine | cytosol | 4.1.1.17 | (SEEE0436_RS39105 or WP_001292402.1 or SEEE0436_RS40700 or WP_000839732.1) or (SEEE0436_RS39385 or WP_000132307.1) | -
Spermidine Synthase | S-Adenosylmethioninamine + Putrescine => 5-Methylthioadenosine + H+ + Spermidine | cytosol | 2.5.1.16 | SEEE0436_RS43990 | -
N-acetyl-g-glutamyl-phosphate reductase | 2-acetamido-5-oxopentanoate + NADP+ + phosphate <=> N-acetyl-L-gamma-glutamyl phosphate(3-) + H+ + NADPH | cytosol | 1.2.1.38 | 984227.3.918.peg | -
L-Glutamate 5-Semialdehyde Dehydratase (Spontaneous) | L-Glutamate 5-semialdehyde => 1-Pyrroline-5-carboxylate + H2O + H+ | cytosol | - | - | -